Pathway: Valine, leucine and isoleucine degradation - Pectobacterium carotovorum subsp. carotovorum PC1
KEGG pathway pct00280
Organism: Pectobacterium carotovorum subsp. carotovorum PC1 (Prokaryotes > Bacteria > Enterobacteria > Pectobacterium)
The steps and any description are KEGG's general ones. This genome's genes are matched to them by orthology.
Class: Metabolism > Amino acid metabolism

## Reactions
- L-Leucine <=> 4-Methyl-2-oxopentanoate. L-Leucine + 2-Oxoglutarate <=> 4-Methyl-2-oxopentanoate + L-Glutamate (R01090, EC 2.6.1.42). Catalysed by branched-chain amino acid aminotransferase: PC1_2699, PC1_4030.
- Enzyme N6-(dihydrolipoyl)lysine => Enzyme N6-(lipoyl)lysine. Enzyme N6-(dihydrolipoyl)lysine + NAD+ <=> Enzyme N6-(lipoyl)lysine + NADH + H+ (R07618, EC 1.8.1.4). Catalysed by dihydrolipoyl dehydrogenase: PC1_3566.
- 2-Methylbut-2-enoyl-CoA => (2S,3S)-3-Hydroxy-2-methylbutanoyl-CoA. (2S,3S)-3-Hydroxy-2-methylbutanoyl-CoA <=> 2-Methylbut-2-enoyl-CoA + H2O (R04204, EC 4.2.1.17). Catalysed by 3-hydroxyacyl-CoA dehydrogenase / enoyl-CoA hydratase / 3-hydroxybutyryl-CoA epimerase: PC1_2821; 3-hydroxyacyl-CoA dehydrogenase / enoyl-CoA hydratase / 3-hydroxybutyryl-CoA epimerase / enoyl-CoA isomerase: PC1_4044.
- (2S,3S)-3-Hydroxy-2-methylbutanoyl-CoA <=> 2-Methylacetoacetyl-CoA. (2S,3S)-3-Hydroxy-2-methylbutanoyl-CoA + NAD+ <=> 2-Methylacetoacetyl-CoA + NADH + H+ (R04203, EC 1.1.1.35). Catalysed by 3-hydroxyacyl-CoA dehydrogenase / enoyl-CoA hydratase / 3-hydroxybutyryl-CoA epimerase: PC1_2821; 3-hydroxyacyl-CoA dehydrogenase / enoyl-CoA hydratase / 3-hydroxybutyryl-CoA epimerase / enoyl-CoA isomerase: PC1_4044.
- 2-Methylacetoacetyl-CoA => Propanoyl-CoA + Acetyl-CoA. Propanoyl-CoA + Acetyl-CoA <=> CoA + 2-Methylacetoacetyl-CoA (R00927, EC 2.3.1.16). Catalysed by acetyl-CoA acyltransferase: PC1_4045, PC1_2822.
- Acetyl-CoA <=> Acetoacetyl-CoA. 2 Acetyl-CoA <=> CoA + Acetoacetyl-CoA (R00238, EC 2.3.1.16, 2.3.1.9). Catalysed by acetyl-CoA C-acetyltransferase: PC1_1160; acetyl-CoA acyltransferase: PC1_4045, PC1_2822.
- 2-Methylprop-2-enoyl-CoA => (S)-3-Hydroxyisobutyryl-CoA. 2-Methylprop-2-enoyl-CoA + H2O <=> (S)-3-Hydroxyisobutyryl-CoA (R04224, EC 4.2.1.17). Catalysed by 3-hydroxyacyl-CoA dehydrogenase / enoyl-CoA hydratase / 3-hydroxybutyryl-CoA epimerase: PC1_2821; 3-hydroxyacyl-CoA dehydrogenase / enoyl-CoA hydratase / 3-hydroxybutyryl-CoA epimerase / enoyl-CoA isomerase: PC1_4044.
- 3-Methylcrotonyl-CoA <=> 3-Hydroxyisovaleryl-CoA. 3-Hydroxyisovaleryl-CoA <=> 3-Methylcrotonyl-CoA + H2O (R04137, EC 4.2.1.17). Catalysed by 3-hydroxyacyl-CoA dehydrogenase / enoyl-CoA hydratase / 3-hydroxybutyryl-CoA epimerase: PC1_2821; 3-hydroxyacyl-CoA dehydrogenase / enoyl-CoA hydratase / 3-hydroxybutyryl-CoA epimerase / enoyl-CoA isomerase: PC1_4044.
- L-Valine <=> 3-Methyl-2-oxobutanoic acid. L-Valine + 2-Oxoglutarate <=> 3-Methyl-2-oxobutanoic acid + L-Glutamate (R01214, EC 2.6.1.42). Catalysed by branched-chain amino acid aminotransferase: PC1_2699, PC1_4030.
- 2-Methyl-3-oxopropanoate => Propanoyl-CoA. 2-Methyl-3-oxopropanoate + CoA + NAD+ <=> Propanoyl-CoA + CO2 + NADH + H+ (R00922, EC 1.2.1.27). Catalysed by malonate-semialdehyde dehydrogenase (acetylating) / methylmalonate-semialdehyde dehydrogenase: PC1_1334.
- L-Isoleucine <=> (S)-3-Methyl-2-oxopentanoic acid. L-Isoleucine + 2-Oxoglutarate <=> (S)-3-Methyl-2-oxopentanoic acid + L-Glutamate (R02199, EC 2.6.1.42). Catalysed by branched-chain amino acid aminotransferase: PC1_2699, PC1_4030.
